Organism: Saccharomyces cerevisiae S288C
Source: YMDB

Proteins
Probable 1-acyl-sn-glycerol-3-phosphate acyltransferase (SLC1, YDL052C, P33333); Glycerol-3-phosphate O-acyltransferase 1 (GPT1, YBL011W, P32784); Glycerol-3-phosphate O-acyltransferase 2 (GPT2, YKR067W, P36148); Lysophospholipid acyltransferase (ALE1, YOR175C, Q08548); CDP-diacylglycerol--glycerol-3-phosphate 3-phosphatidyltransferase (PGS1, YCL004W, P25578); Phosphatidate cytidylyltransferase (CDS1, YBR029C, P38221); Cardiolipin synthase (CRD1, YDL142C, Q07560); Lipase 5 (TGL5, YOR081C, Q12043); Lipase 4 (TGL4, YKR089C, P36165); Phosphatidylglycerophosphatase GEP4, mitochondrial (GEP4, YHR100C, P38812); Taz1p (N1NWI7); Cld1p (N1P9W4); Mitochondrial distribution and morphology protein 35 (MDM35, YKL053C-A, O60200); Mitochondrial distribution and morphology protein 10 (MDM10, YAL010C, P18409); Maintenance of mitochondrial morphology protein 1 (MMM1, YLL006W, P41800); Mitochondrial distribution and morphology protein 34 (MDM34, YGL219C, P53083); Phosphatidate cytidylyltransferase, mitochondrial (TAM41, YGR046W, P53230); Protein UPS1, mitochondrial (UPS1, YLR193C, Q05776); Lysophosphatidic acid:oleoyl-CoA acyltransferase 1 (LOA1, YPR139C, Q06508); Mitochondrial distribution and morphology protein 12 (MDM12, YOL009C, Q92328)

Metabolites
Coenzyme A; Glycerol 3-phosphate; Pyrophosphate; LPA(16:0/0:0); Cytidine triphosphate; Palmityl-CoA; Dihydroxyacetone phosphate; Cytidine monophosphate; NADPH; NADP; hexadec-2-enoyl-CoA; palmitoyl-CoA; hydron; water; phosphate; PA(16:0/16:1(9Z)); CL(16:0/16:1(11Z)/16:1(11Z)/16:1(9Z)); 1-MLCL(0:0/16:0/16:0/16:0); 2-MLCL(16:0/16:0/16:0/0:0); CDP-DG(16:0/16:1(11Z)); CDP-DG(16:1(11Z)/16:1(9Z)); PA(16:0/16:1(11Z)); PGP(16:0/16:1(11Z)); PG(16:0/16:1(11Z)); Glycerone phosphate

Reactions of these enzymes among the pathway's metabolites
1. PA(16:0/16:1(11Z)) + Hydrogen Ion + Cytidine triphosphate => Pyrophosphate + CDP-DG(16:0/16:1(11Z)); enzyme: Phosphatidate cytidylyltransferase (CDS1), Phosphatidate cytidylyltransferase, mitochondrial (TAM41)
2. CDP-DG(16:0/16:1(11Z)) + Glycerol 3-phosphate => PGP(16:0/16:1(11Z)) + Hydrogen Ion + Cytidine monophosphate; enzyme: CDP-diacylglycerol--glycerol-3-phosphate 3-phosphatidyltransferase (PGS1)
3. PGP(16:0/16:1(11Z)) + Water => Phosphate + PG(16:0/16:1(11Z)); enzyme: Phosphatidylglycerophosphatase GEP4, mitochondrial (GEP4)
4. PG(16:0/16:1(11Z)) + CDP-DG(16:1(11Z)/16:1(9Z)) => Cytidine monophosphate + Hydrogen Ion + CL(16:0/16:1(11Z)/16:1(11Z)/16:1(9Z)); enzyme: Cardiolipin synthase (CRD1)
5. CL(16:0/16:1(11Z)/16:1(11Z)/16:1(9Z)) => 1-MLCL(0:0/16:0/16:0/16:0); enzyme: Cld1p (N1P9W4)
6. 2-MLCL(16:0/16:0/16:0/0:0) => CL(16:0/16:1(11Z)/16:1(11Z)/16:1(9Z)); enzyme: Taz1p (N1NWI7)

Pathway: Cardiolipin Biosynthesis CL(16:0/16:1(11Z)/16:1(11Z)/16:1(9Z)) (PW012463)